One subsystem of (lab-lla)-(iLLA516).seqplus (SystemsBioinformatics/cbmpy-metadraft-templates), a genome-scale metabolic model of an organism or community that the file does not name: 11 reactions and 10 genes.
The model file names no subsystems; reactions are grouped by the subsystem or pathway that their identifiers have in BiGG, VMH, KEGG or MetaCyc, so a group may be only a fragment of its pathway.

1. homoserine kinase, EC 2.7.1.39
   ATP + L Homoserine => ADP + H + O Phospho L homoserine  (cytosol)
   Genes: COBRAProtein363 [LLMG_RS06745]

2. threonine synthase, EC 4.2.3.1
   H2O + O Phospho L homoserine => L Threonine + Phosphate  (cytosol)
   Genes: COBRAProtein391 [LLMG_RS11965]

3. threonine aldolase, EC 4.1.2.48, 4.1.2.5
   L Threonine <=> Glycine + Acetaldehyde  (cytosol)
   Genes: COBRAProtein259 [LLMG_RS02930]

4. diaminopimelate epimerase, EC 5.1.1.7
   LL 2 6 Diaminoheptanedioate <=> meso 2 6 Diaminoheptanedioate  (cytosol)

5. diaminopimelate decarboxylase, EC 4.1.1.20
   meso 2 6 Diaminoheptanedioate + H => L Lysine + CO2  (cytosol)
   Genes: COBRAProtein419 [LLMG_RS06000]

6. homoserine dehydrogenase NADPH, EC 1.1.1.3
   Nicotinamide adenine dinucleotide phosphate + L Homoserine <=> Nicotinamide adenine dinucleotide phosphate reduced + L Aspartate 4 semialdehyde + H  (cytosol)
   Genes: COBRAProtein427 [LLMG_RS06750]

7. aspartate semialdehyde dehydrogenase, EC 1.2.1.11
   Phosphate + L Aspartate 4 semialdehyde + Nicotinamide adenine dinucleotide phosphate <=> 4 Phospho L aspartate + H + Nicotinamide adenine dinucleotide phosphate reduced  (cytosol)
   Genes: COBRAProtein469 [LLMG_RS04455]

8. aspartate kinase, EC 2.7.2.4
   ATP + L Aspartate <=> ADP + 4 Phospho L aspartate  (cytosol)
   Genes: COBRAProtein185 [LLMG_RS09120]

9. dihydrodipicolinate synthase
   L Aspartate 4 semialdehyde + Pyruvate => 2 3 Dihydrodipicolinate + 2 H2O + H  (cytosol)
   Genes: COBRAProtein268 [LLMG_RS04470]

10. dihydrodipicolinate reductase NADPH, EC 1.3.1.26
   H + Nicotinamide adenine dinucleotide phosphate reduced + 2 3 Dihydrodipicolinate => 2 3 4 5 Tetrahydrodipicolinate + Nicotinamide adenine dinucleotide phosphate  (cytosol)
   Genes: COBRAProtein265 [LLMG_RS04795]

11. tetrahydropicolinate succinylase, EC 2.3.1.117
   Succinyl CoA + H2O + 2 3 4 5 Tetrahydrodipicolinate => N Succinyl 2 L amino 6 oxoheptanedioate + Coenzyme A  (cytosol)
   Genes: COBRAProtein331 [LLMG_RS01520]

Genes: COBRAProtein265, COBRAProtein363, COBRAProtein469, COBRAProtein331, COBRAProtein391, COBRAProtein259, COBRAProtein419, COBRAProtein427, COBRAProtein268, COBRAProtein185

Subsystem: Threonine and Lysine Metabolism